Microbial metabolism in diverse environments - Bifidobacterium longum DJO10A
KEGG pathway blj01120
Organism: Bifidobacterium longum DJO10A (Prokaryotes > Bacteria > Actinomycetota > Bifidobacterium)
Genes are placed on KEGG's reference pathway by orthology. The organism may not use every step.
Class: Pathway map

Pentose phosphate pathway (Pentose phosphate cycle) (module M00004, complete in this genome)
(1) beta-D-Glucose 6-phosphate <=> D-Glucono-1,5-lactone 6-phosphate. beta-D-Glucose 6-phosphate + NADP+ <=> D-Glucono-1,5-lactone 6-phosphate + NADPH + H+ (R02736, EC 1.1.1.363, 1.1.1.49). Catalysed by glucose-6-phosphate 1-dehydrogenase: zwf (BLD_1241). Alternatively: beta-D-Glucose 6-phosphate + NAD+ <=> D-Glucono-1,5-lactone 6-phosphate + NADH + H+ (R10907, EC 1.1.1.363). Catalysed by glucose-6-phosphate 1-dehydrogenase: zwf.
(2) D-Glucono-1,5-lactone 6-phosphate <=> 6-Phospho-D-gluconate. D-Glucono-1,5-lactone 6-phosphate + H2O <=> 6-Phospho-D-gluconate (R02035, EC 3.1.1.31). Catalysed by 6-phosphogluconolactonase: magB (BLD_1243).
(3) 6-Phospho-D-gluconate <=> D-Ribulose 5-phosphate. 6-Phospho-D-gluconate + NADP+ <=> D-Ribulose 5-phosphate + CO2 + NADPH + H+ (R01528, EC 1.1.1.44). Catalysed by 6-phosphogluconate dehydrogenase: gnd (BLD_1244). Alternatively: 6-Phospho-D-gluconate + NAD+ <=> D-Ribulose 5-phosphate + CO2 + NADH + H+ (R10221, EC 1.1.1.343). Catalysed by 6-phosphogluconate dehydrogenase: gnd.
(4) D-Ribulose 5-phosphate <=> D-Xylulose 5-phosphate (R01529, EC 5.1.3.1). Catalysed by ribulose-phosphate 3-epimerase: rpe (BLD_0480).
(5) From the product of step 3: D-Ribulose 5-phosphate <=> D-Ribose 5-phosphate. D-Ribose 5-phosphate <=> D-Ribulose 5-phosphate (R01056, EC 5.3.1.6). Catalysed by ribose 5-phosphate isomerase A: rpiA (BLD_1750).
(6) D-Ribose 5-phosphate + D-Xylulose 5-phosphate <=> Sedoheptulose 7-phosphate + D-Glyceraldehyde 3-phosphate. Sedoheptulose 7-phosphate + D-Glyceraldehyde 3-phosphate <=> D-Ribose 5-phosphate + D-Xylulose 5-phosphate (R01641, EC 2.2.1.1). Catalysed by transketolase: tktA (BLD_0442).
(7) Sedoheptulose 7-phosphate + D-Glyceraldehyde 3-phosphate <=> D-Erythrose 4-phosphate + D-Fructose 6-phosphate (R08575, EC 2.2.1.2). Catalysed by transaldolase: mipB (BLD_0441).
(8) D-Erythrose 4-phosphate + D-Xylulose 5-phosphate <=> D-Fructose 6-phosphate + D-Glyceraldehyde 3-phosphate. D-Fructose 6-phosphate + D-Glyceraldehyde 3-phosphate <=> D-Erythrose 4-phosphate + D-Xylulose 5-phosphate (R01067, EC 2.2.1.1). Catalysed by transketolase: tktA.
(9) D-Fructose 6-phosphate <=> alpha-D-Glucose 6-phosphate. alpha-D-Glucose 6-phosphate <=> D-Fructose 6-phosphate (R13199, EC 5.3.1.9). Catalysed by glucose-6-phosphate isomerase: pgi (BLD_1025).
(10) alpha-D-Glucose 6-phosphate <=> beta-D-Glucose 6-phosphate (R02739, EC 5.1.3.15, 5.3.1.9). Catalysed by glucose-6-phosphate 1-epimerase: BLD_1264; glucose-6-phosphate isomerase: pgi.

Phosphate acetyltransferase-acetate kinase pathway, acetyl-CoA => acetate (module M00579, complete in this genome)
(1) Acetyl-CoA <=> Acetyl phosphate. Acetyl-CoA + Orthophosphate <=> CoA + Acetyl phosphate (R00230, EC 2.3.1.8). Catalysed by phosphate acetyltransferase: pta (BLD_0721).
(2) Acetyl phosphate <=> Acetate. ATP + Acetate <=> ADP + Acetyl phosphate (R00315, EC 2.7.2.1). Catalysed by acetate kinase: ackA (BLD_0722).

Reductive pentose phosphate cycle (Calvin cycle) (module M00165, partly present)
(1) CO2 + D-Ribulose 1,5-bisphosphate <=> 3-Phospho-D-glycerate. Reaction R00024. No gene is listed for this step.
(2) 3-Phospho-D-glycerate <=> 3-Phospho-D-glyceroyl phosphate. ATP + 3-Phospho-D-glycerate <=> ADP + 3-Phospho-D-glyceroyl phosphate (R01512, EC 2.7.2.3). Catalysed by phosphoglycerate kinase: pgk (BLD_0432).
(3) 3-Phospho-D-glyceroyl phosphate <=> D-Glyceraldehyde 3-phosphate. D-Glyceraldehyde 3-phosphate + Orthophosphate + NAD+ <=> 3-Phospho-D-glyceroyl phosphate + NADH + H+ (R01061, EC 1.2.1.12). Catalysed by glyceraldehyde 3-phosphate dehydrogenase (phosphorylating): gapA (BLD_0229).
(4) D-Glyceraldehyde 3-phosphate <=> Glycerone phosphate (R01015, EC 5.3.1.1). Catalysed by triosephosphate isomerase (TIM): tpiA (BLD_0433).
(5) D-Glyceraldehyde 3-phosphate + Glycerone phosphate <=> D-Fructose 1,6-bisphosphate. D-Fructose 1,6-bisphosphate <=> Glycerone phosphate + D-Glyceraldehyde 3-phosphate (R01068, EC 4.1.2.13). Catalysed by fructose-bisphosphate aldolase, class II: fba (BLD_1348).
(6) D-Fructose 1,6-bisphosphate <=> D-Fructose 6-phosphate. Reaction R00762. No gene is listed for this step.
(7) D-Fructose 6-phosphate + D-Glyceraldehyde 3-phosphate <=> D-Erythrose 4-phosphate + D-Xylulose 5-phosphate. Reaction R01067 (tktA), as in step 8 of module M00004.
(8) D-Erythrose 4-phosphate + Glycerone phosphate <=> Sedoheptulose 1,7-bisphosphate. Sedoheptulose 1,7-bisphosphate <=> Glycerone phosphate + D-Erythrose 4-phosphate (R01829, EC 4.1.2.13). Catalysed by fructose-bisphosphate aldolase, class II: fba.
(9) From the product of step 7: D-Erythrose 4-phosphate + D-Fructose 6-phosphate <=> Sedoheptulose 7-phosphate + D-Glyceraldehyde 3-phosphate. Reaction R08575 (mipB), as in step 7 of module M00004.
(10) From the product of step 8: Sedoheptulose 1,7-bisphosphate <=> Sedoheptulose 7-phosphate. Reaction R01845. No gene is listed for this step.
(11) Sedoheptulose 7-phosphate + D-Glyceraldehyde 3-phosphate <=> D-Ribose 5-phosphate + D-Xylulose 5-phosphate. Reaction R01641 (tktA), as in step 6 of module M00004.
(12) D-Ribose 5-phosphate <=> D-Ribulose 5-phosphate. Reaction R01056 (rpiA), as in step 5 of module M00004.
(13) From the product of step 11: D-Xylulose 5-phosphate <=> D-Ribulose 5-phosphate. Reaction R01529 (rpe), as in step 4 of module M00004.
(14) D-Ribulose 5-phosphate <=> D-Ribulose 1,5-bisphosphate. Reaction R01523. No gene is listed for this step.

Further reactions
  Acetyl-CoA <=> Malonyl-CoA. ATP + Acetyl-CoA + HCO3- <=> ADP + Orthophosphate + Malonyl-CoA (R00742, EC 6.4.1.2). Catalysed by acetyl-CoA/propionyl-CoA/long-chain acyl-CoA carboxylase, biotin carboxylase, biotin carboxyl carrier protein: BLD_1631.
  Propanoyl-CoA <=> (S)-Methylmalonyl-CoA. ATP + Propanoyl-CoA + HCO3- <=> ADP + Orthophosphate + (S)-Methylmalonyl-CoA (R01859, EC 6.4.1.3). Catalysed by propionyl-CoA carboxylase beta subunit: BLD_1632; acetyl-CoA/propionyl-CoA/long-chain acyl-CoA carboxylase, biotin carboxylase, biotin carboxyl carrier protein: BLD_1631.
  Succinate <=> Fumarate. Quinone + Succinate <=> Hydroquinone + Fumarate (R02164, EC 1.3.5.1). Catalysed by succinate dehydrogenase flavoprotein subunit: sdhA (BLD_0679); succinate dehydrogenase iron-sulfur subunit: frdB (BLD_0680).
  Acetaldehyde <=> Acetyl-CoA. Acetaldehyde + CoA + NAD+ <=> Acetyl-CoA + NADH + H+ (R00228, EC 1.2.1.10). Catalysed by acetaldehyde dehydrogenase / alcohol dehydrogenase: putA2 (BLD_1704).
  Phosphoenolpyruvate <=> Oxaloacetate. Orthophosphate + Oxaloacetate <=> H2O + Phosphoenolpyruvate + CO2 (R00345, EC 4.1.1.31). Catalysed by phosphoenolpyruvate carboxylase: ppc (BLD_1398).
  Succinate <=> Succinyl-CoA. ATP + Succinate + CoA <=> ADP + Orthophosphate + Succinyl-CoA (R00405, EC 6.2.1.5). Catalysed by succinyl-CoA synthetase alpha subunit: sucD (BLD_0457); succinyl-CoA synthetase beta subunit: sucC (BLD_0456).
  2-Oxoglutarate <=> Isocitrate. Isocitrate + NADP+ <=> 2-Oxoglutarate + CO2 + NADPH + H+ (R00267, EC 1.1.1.42). Catalysed by isocitrate dehydrogenase: icd (BLD_0398).
  Isocitrate <=> cis-Aconitate. Isocitrate <=> cis-Aconitate + H2O (R01900, EC 4.2.1.3). Catalysed by aconitate hydratase: acnA (BLD_0264).
  cis-Aconitate <=> Citrate. Citrate <=> cis-Aconitate + H2O (R01325, EC 4.2.1.3). Catalysed by aconitate hydratase: acnA.
  Oxaloacetate + Acetyl-CoA <=> Citrate. Citrate + CoA <=> Acetyl-CoA + H2O + Oxaloacetate (R00351, EC 2.3.3.1). Catalysed by citrate synthase: gltA (BLD_1911).
  Isocitrate <=> Oxalosuccinate. Isocitrate + NADP+ <=> Oxalosuccinate + NADPH + H+ (R01899, EC 1.1.1.42). Catalysed by isocitrate dehydrogenase: icd.
  Oxalosuccinate <=> 2-Oxoglutarate. Oxalosuccinate <=> 2-Oxoglutarate + CO2 (R00268, EC 1.1.1.42). Catalysed by isocitrate dehydrogenase: icd.
  2-Oxoglutarate <=> L-Glutamate. L-Glutamate + NADP+ + H2O <=> 2-Oxoglutarate + Ammonia + NADPH + H+ (R00248, EC 1.4.1.13, 1.4.1.4). Catalysed by glutamate dehydrogenase (NADP+): gdhA (BLD_1427); glutamate synthase (NADPH) large chain: gltB (BLD_0567); glutamate synthase (NADPH) small chain: gltD1 (BLD_0566).
  Glycine <=> L-Serine. 5,10-Methylenetetrahydrofolate + Glycine + H2O <=> Tetrahydrofolate + L-Serine (R00945, EC 2.1.2.1). Catalysed by glycine hydroxymethyltransferase: glyA (BLD_0785).
  D-Glycerate <=> 2-Phospho-D-glycerate. D-Glycerate + ATP <=> 2-Phospho-D-glycerate + ADP (R08572, EC 2.7.1.165). Catalysed by glycerate 2-kinase: BLD_0579.
  2-Phospho-D-glycerate <=> Phosphoenolpyruvate. 2-Phospho-D-glycerate <=> Phosphoenolpyruvate + H2O (R00658, EC 4.2.1.11). Catalysed by enolase 1/2/3: eno (BLD_0775).
  Formate + Tetrahydrofolate <=> 10-Formyltetrahydrofolate. Tetrahydrofolate + Formate + ATP <=> ADP + Orthophosphate + 10-Formyltetrahydrofolate (R00943, EC 6.3.4.3). Catalysed by formate--tetrahydrofolate ligase: thfS2 (BLD_1271).
  10-Formyltetrahydrofolate <=> 5,10-Methenyltetrahydrofolate. 5,10-Methenyltetrahydrofolate + H2O <=> 10-Formyltetrahydrofolate + H+ (R01655, EC 3.5.4.9). Catalysed by methylenetetrahydrofolate dehydrogenase (NADP+) / methenyltetrahydrofolate cyclohydrolase: folD (BLD_0746).
  5,10-Methenyltetrahydrofolate <=> 5,10-Methylenetetrahydrofolate. 5,10-Methylenetetrahydrofolate + NADP+ <=> 5,10-Methenyltetrahydrofolate + NADPH (R01220, EC 1.5.1.5). Catalysed by methylenetetrahydrofolate dehydrogenase (NADP+) / methenyltetrahydrofolate cyclohydrolase: folD.
  5,10-Methylenetetrahydrofolate <=> 5-Methyltetrahydrofolate. 5-Methyltetrahydrofolate + NAD+ <=> 5,10-Methylenetetrahydrofolate + NADH + H+ (R07168, EC 1.5.1.54). Catalysed by methylenetetrahydrofolate reductase (NADH): metF (BLD_0537).
  L-Aspartate <=> 4-Phospho-L-aspartate. ATP + L-Aspartate <=> ADP + 4-Phospho-L-aspartate (R00480, EC 2.7.2.4). Catalysed by aspartate kinase: lysC2 (BLD_1285).
  4-Phospho-L-aspartate <=> L-Aspartate 4-semialdehyde. L-Aspartate 4-semialdehyde + Orthophosphate + NADP+ <=> 4-Phospho-L-aspartate + NADPH + H+ (R02291, EC 1.2.1.11). Catalysed by aspartate-semialdehyde dehydrogenase: asd (BLD_1283).
  L-Ribulose 5-phosphate <=> D-Xylulose 5-phosphate (R05850, EC 5.1.3.4). Catalysed by L-ribulose-5-phosphate 4-epimerase: araD (BLD_1019).
  (Z)-But-2-ene-1,2,3-tricarboxylate <=> (2S,3R)-3-Hydroxybutane-1,2,3-tricarboxylate. (2S,3R)-3-Hydroxybutane-1,2,3-tricarboxylate <=> (Z)-But-2-ene-1,2,3-tricarboxylate + H2O (R04425, EC 4.2.1.99). Catalysed by aconitate hydratase A / 2-methylisocitrate dehydratase: acnA.
  Acetaldehyde <=> Acetate. Acetaldehyde + NAD+ + H2O <=> Acetate + NADH + H+ (R00710, EC 1.2.1.3). Catalysed by aldehyde dehydrogenase (NAD+): putA1 (BLD_0881).
  Ethylene glycol <=> Glycolaldehyde. Ethylene glycol + NAD+ <=> Glycolaldehyde + NADH + H+ (R01781, EC 1.1.1.77). Catalysed by lactaldehyde reductase: dhaT (BLD_1839).
  Pyruvate <=> Phosphoenolpyruvate. ATP + Pyruvate <=> ADP + Phosphoenolpyruvate (R00200, EC 2.7.1.40). Catalysed by pyruvate kinase: pykF (BLD_0741).
  Pyruvate <=> Acetyl-CoA. Pyruvate + CoA + NAD+ <=> Acetyl-CoA + CO2 + NADH + H+ (R00209, EC 1.2.1.104). Catalysed by dihydrolipoyl dehydrogenase: lpd1 (BLD_0826).
  Pyruvate <=> Acetyl-CoA. Acetyl-CoA + Formate <=> CoA + Pyruvate (R00212, EC 2.3.1.54). Catalysed by formate C-acetyltransferase: pflD (BLD_0693).
  L-Glutamate <=> L-Glutamine. 2 L-Glutamate + NADP+ <=> L-Glutamine + 2-Oxoglutarate + NADPH + H+ (R00114, EC 1.4.1.13). Catalysed by glutamate synthase (NADPH) large chain: gltB; glutamate synthase (NADPH) small chain: gltD1.
  2-Oxoglutarate <=> Succinyl-CoA. 2-Oxoglutarate + CoA + NAD+ <=> Succinyl-CoA + CO2 + NADH + H+ (R08549, EC 1.2.1.105). Catalysed by dihydrolipoyl dehydrogenase: lpd1.
  L-Glutamate <=> L-Glutamyl-tRNA(Glu). tRNA(Glu) + L-Glutamate + ATP <=> L-Glutamyl-tRNA(Glu) + Diphosphate + AMP (R05578, EC 6.1.1.17). Catalysed by glutamyl-tRNA synthetase: gltX1 (BLD_1261).
  3-Phospho-D-glycerate <=> 3-Phosphonooxypyruvate. 3-Phospho-D-glycerate + NAD+ <=> 3-Phosphonooxypyruvate + NADH + H+ (R01513, EC 1.1.1.95). Catalysed by D-3-phosphoglycerate dehydrogenase / 2-oxoglutarate reductase: serA2 (BLD_0170).
  D-Fructose 6-phosphate <=> D-Erythrose 4-phosphate. D-Fructose 6-phosphate + Orthophosphate <=> Acetyl phosphate + D-Erythrose 4-phosphate + H2O (R00761, EC 4.1.2.22). Catalysed by xylulose-5-phosphate/fructose-6-phosphate phosphoketolase: xfp (BLD_0701).
  D-Ribose 5-phosphate <=> 5-Phospho-alpha-D-ribose 1-diphosphate. ATP + D-Ribose 5-phosphate <=> AMP + 5-Phospho-alpha-D-ribose 1-diphosphate (R01049, EC 2.7.6.1). Catalysed by ribose-phosphate pyrophosphokinase: prsA1 (BLD_0717), prsA2 (BLD_1221).
  L-Serine <=> 5,10-Methylenetetrahydromethanopterin. L-Serine + 5,6,7,8-Tetrahydromethanopterin <=> 5,10-Methylenetetrahydromethanopterin + Glycine + H2O (R09099, EC 2.1.2.1). Catalysed by glycine hydroxymethyltransferase: glyA.
  2-Phospho-D-glycerate <=> 3-Phospho-D-glycerate (R01518, EC 5.4.2.11). Catalysed by 2,3-bisphosphoglycerate-dependent phosphoglycerate mutase: BLD_0325, gpmA (BLD_1779).
  alpha-D-Glucose 6-phosphate <=> beta-D-Fructose 6-phosphate (R02740, EC 5.3.1.9). Catalysed by glucose-6-phosphate isomerase: pgi.
  D-Gluconic acid <=> 6-Phospho-D-gluconate. ATP + D-Gluconic acid <=> ADP + 6-Phospho-D-gluconate (R01737, EC 2.7.1.12). Catalysed by gluconokinase: gntK2 (BLD_1414).
  L-Aspartate 4-semialdehyde <=> (2S,4S)-4-Hydroxy-2,3,4,5-tetrahydrodipicolinate. L-Aspartate 4-semialdehyde + Pyruvate <=> (2S,4S)-4-Hydroxy-2,3,4,5-tetrahydrodipicolinate + H2O (R10147, EC 4.3.3.7). Catalysed by 4-hydroxy-tetrahydrodipicolinate synthase: dapA (BLD_0951).
  Ammonia <=> L-Glutamine. ATP + L-Glutamate + Ammonia <=> ADP + Orthophosphate + L-Glutamine (R00253, EC 6.3.1.2). Catalysed by glutamine synthetase: glnA1 (BLD_0159), glnA2 (BLD_0828).
  O-Succinyl-L-homoserine + Hydrogen sulfide <=> L-Homocysteine + Succinate (R01288, EC 2.5.1.48). Catalysed by cystathionine gamma-synthase: metC3 (BLD_0913).
  D-Glucose 1-phosphate <=> UDP-glucose. UTP + D-Glucose 1-phosphate <=> Diphosphate + UDP-glucose (R00289, EC 2.7.7.9). Catalysed by UTP--glucose-1-phosphate uridylyltransferase: BLD_0464.
  O-Phospho-L-serine <=> L-Serine. O-Phospho-L-serine + H2O <=> L-Serine + Orthophosphate (R00582, EC 3.1.3.3). Catalysed by phosphoserine phosphatase: serB2 (BLD_1969).
  Ethanol <=> Acetaldehyde. Ethanol + NAD+ <=> Acetaldehyde + NADH + H+ (R00754, EC 1.1.1.1). Catalysed by acetaldehyde dehydrogenase / alcohol dehydrogenase: putA2.
  D-Fructose 1-phosphate <=> Glycerone phosphate. D-Fructose 1-phosphate <=> Glycerone phosphate + D-Glyceraldehyde (R02568, EC 4.1.2.13). Catalysed by fructose-bisphosphate aldolase, class II: fba.
  alpha-D-Glucose <=> beta-D-Glucose (R01602, EC 5.1.3.3). Catalysed by aldose 1-epimerase: galM1 (BLD_0225), galM2 (BLD_0226).
  beta-D-Glucose <=> beta-D-Glucose 6-phosphate. ATP + beta-D-Glucose <=> ADP + beta-D-Glucose 6-phosphate (R01600, EC 2.7.1.2). Catalysed by glucokinase: BLD_0207, BLD_1856.
  beta-D-Glucose <=> beta-D-Glucose 6-phosphate. Polyphosphate + beta-D-Glucose <=> Polyphosphate + beta-D-Glucose 6-phosphate (R02187, EC 2.7.1.63). Catalysed by polyphosphate glucokinase: BLD_0060.
  alpha-D-Glucose <=> alpha-D-Glucose 6-phosphate. ATP + alpha-D-Glucose <=> ADP + alpha-D-Glucose 6-phosphate (R01786, EC 2.7.1.2). Catalysed by glucokinase: BLD_0207, BLD_1856.
  alpha-D-Glucose <=> alpha-D-Glucose 6-phosphate. Polyphosphate + alpha-D-Glucose <=> Polyphosphate + alpha-D-Glucose 6-phosphate (R02189, EC 2.7.1.63). Catalysed by polyphosphate glucokinase: BLD_0060.
  D-Glucose 1-phosphate <=> alpha-D-Glucose 6-phosphate (R00959, EC 5.4.2.2). Catalysed by phosphoglucomutase: pgm (BLD_1755).
  Butanal <=> Butanoyl-CoA. Butanal + CoA + NAD+ <=> Butanoyl-CoA + NADH + H+ (R01172, EC 1.2.1.10). Catalysed by acetaldehyde dehydrogenase / alcohol dehydrogenase: putA2.
  Benzoyl phosphate <=> Benzoate. Benzoyl phosphate + H2O <=> Benzoate + Orthophosphate (R01421, EC 3.6.1.7). Catalysed by acylphosphatase: acyP (BLD_0151).
  Pyridoxine <=> Pyridoxal. Pyridoxine + NADP+ <=> Pyridoxal + NADPH + H+ (R01708, EC 1.1.1.65). Catalysed by pyridoxine 4-dehydrogenase: tas1 (BLD_0776), tas4 (BLD_1063).
  L-Homoserine <=> O-Phospho-L-homoserine. ATP + L-Homoserine <=> ADP + O-Phospho-L-homoserine (R01771, EC 2.7.1.39). Catalysed by homoserine kinase: thrB (BLD_1608).
  O-Phospho-L-homoserine <=> L-Threonine. O-Phospho-L-homoserine + H2O <=> L-Threonine + Orthophosphate (R01466, EC 4.2.3.1). Catalysed by threonine synthase: thrC (BLD_0786).
  L-Threonine <=> Glycine. L-Threonine <=> Glycine + Acetaldehyde (R00751, EC 4.1.2.48). Catalysed by threonine aldolase: gly1 (BLD_0857).
  L-Homoserine <=> L-Aspartate 4-semialdehyde. L-Homoserine + NAD+ <=> L-Aspartate 4-semialdehyde + NADH + H+ (R01773, EC 1.1.1.3). Catalysed by homoserine dehydrogenase: thrA (BLD_1607).
  L-Homoserine <=> L-Aspartate 4-semialdehyde. L-Homoserine + NADP+ <=> L-Aspartate 4-semialdehyde + NADPH + H+ (R01775, EC 1.1.1.3). Catalysed by homoserine dehydrogenase: thrA.
  L-Homoserine <=> O-Succinyl-L-homoserine. Succinyl-CoA + L-Homoserine <=> CoA + O-Succinyl-L-homoserine (R01777, EC 2.3.1.46). Catalysed by homoserine O-succinyltransferase/O-acetyltransferase: metA (BLD_1130).
  (S)-Lactate <=> Pyruvate. (S)-Lactate + NAD+ <=> Pyruvate + NADH + H+ (R00703, EC 1.1.1.27). Catalysed by L-lactate dehydrogenase: ldh (BLD_0165), BLD_0435.
  N-Succinyl-LL-2,6-diaminoheptanedioate <=> LL-2,6-Diaminoheptanedioate. N-Succinyl-LL-2,6-diaminoheptanedioate + H2O <=> Succinate + LL-2,6-Diaminoheptanedioate (R02734, EC 3.5.1.18). Catalysed by succinyl-diaminopimelate desuccinylase: pepV (BLD_0609), argE2 (BLD_1614).
  LL-2,6-Diaminoheptanedioate <=> meso-2,6-Diaminoheptanedioate (R02735, EC 5.1.1.7). Catalysed by diaminopimelate epimerase: dapF (BLD_0105).
  meso-2,6-Diaminoheptanedioate <=> L-Lysine. meso-2,6-Diaminoheptanedioate <=> L-Lysine + CO2 (R00451, EC 4.1.1.20). Catalysed by diaminopimelate decarboxylase: lysA (BLD_1606).
  O-Phospho-L-serine <=> 3-Phosphonooxypyruvate. O-Phospho-L-serine + 2-Oxoglutarate <=> 3-Phosphonooxypyruvate + L-Glutamate (R04173, EC 2.6.1.52). Catalysed by phosphoserine aminotransferase: serC (BLD_1783).
  2,3,4,5-Tetrahydrodipicolinate <=> (2S,4S)-4-Hydroxy-2,3,4,5-tetrahydrodipicolinate. 2,3,4,5-Tetrahydrodipicolinate + NAD+ + H2O <=> (2S,4S)-4-Hydroxy-2,3,4,5-tetrahydrodipicolinate + NADH + H+ (R04198, EC 1.17.1.8). Catalysed by 4-hydroxy-tetrahydrodipicolinate reductase: dapB (BLD_0952).
  2,3,4,5-Tetrahydrodipicolinate <=> (2S,4S)-4-Hydroxy-2,3,4,5-tetrahydrodipicolinate. 2,3,4,5-Tetrahydrodipicolinate + NADP+ + H2O <=> (2S,4S)-4-Hydroxy-2,3,4,5-tetrahydrodipicolinate + NADPH + H+ (R04199, EC 1.17.1.8). Catalysed by 4-hydroxy-tetrahydrodipicolinate reductase: dapB.
  2,3,4,5-Tetrahydrodipicolinate <=> N-Succinyl-2-L-amino-6-oxoheptanedioate. Succinyl-CoA + 2,3,4,5-Tetrahydrodipicolinate + H2O <=> CoA + N-Succinyl-2-L-amino-6-oxoheptanedioate (R04365, EC 2.3.1.117). Catalysed by 2,3,4,5-tetrahydropyridine-2,6-dicarboxylate N-succinyltransferase: dapD (BLD_1912).
  N-Succinyl-LL-2,6-diaminoheptanedioate <=> N-Succinyl-2-L-amino-6-oxoheptanedioate. N-Succinyl-LL-2,6-diaminoheptanedioate + 2-Oxoglutarate <=> N-Succinyl-2-L-amino-6-oxoheptanedioate + L-Glutamate (R04475, EC 2.6.1.17). Catalysed by acetylornithine/N-succinyldiaminopimelate aminotransferase: argD (BLD_0813).
  Chloroacetaldehyde <=> Chloroacetic acid. Chloroacetaldehyde + NAD+ + H2O <=> Chloroacetic acid + NADH + H+ (R05286, EC 1.2.1.3). Catalysed by aldehyde dehydrogenase (NAD+): putA1.
  trans-3-Chloro-2-propene-1-ol <=> trans-3-Chloroallyl aldehyde. trans-3-Chloro-2-propene-1-ol + NAD+ <=> trans-3-Chloroallyl aldehyde + NADH + H+ (R05233, EC 1.1.1.1). Catalysed by acetaldehyde dehydrogenase / alcohol dehydrogenase: putA2.
  trans-3-Chloroallyl aldehyde <=> trans-3-Chloroacrylic acid. trans-3-Chloroallyl aldehyde + H2O <=> trans-3-Chloroacrylic acid + 2 H+ (R05237, EC 1.2.1.3). Catalysed by aldehyde dehydrogenase (NAD+): putA1.
  cis-3-Chloro-2-propene-1-ol <=> cis-3-Chloroallyl aldehyde. cis-3-Chloro-2-propene-1-ol + NAD+ <=> cis-3-Chloroallyl aldehyde + NADH + H+ (R05234, EC 1.1.1.1). Catalysed by acetaldehyde dehydrogenase / alcohol dehydrogenase: putA2.
  cis-3-Chloroallyl aldehyde <=> cis-3-Chloroacrylic acid. cis-3-Chloroallyl aldehyde + H2O <=> cis-3-Chloroacrylic acid + 2 H+ (R05238, EC 1.2.1.3). Catalysed by aldehyde dehydrogenase (NAD+): putA1.
  1-Hydroxymethylnaphthalene <=> 1-Naphthaldehyde. 1-Hydroxymethylnaphthalene + NAD+ <=> 1-Naphthaldehyde + NADH + H+ (R06917, EC 1.1.1.1). Catalysed by acetaldehyde dehydrogenase / alcohol dehydrogenase: putA2.
  (2-Naphthyl)methanol <=> 2-Naphthaldehyde. (2-Naphthyl)methanol + NAD+ <=> 2-Naphthaldehyde + NADH + H+ (R06927, EC 1.1.1.1). Catalysed by acetaldehyde dehydrogenase / alcohol dehydrogenase: putA2.

Modules complete in this genome
  Pentose phosphate pathway (Pentose phosphate cycle) (M00004)
  Pentose phosphate pathway, oxidative phase, glucose-6P => ribulose-5P (M00006)
  Pentose phosphate pathway, non-oxidative phase, fructose-6P => ribose-5P (M00007)
  Phosphate acetyltransferase-acetate kinase pathway, acetyl-CoA => acetate (M00579)
